698952.3 (emmamglass/bacterialvaginosis_interactions): Glycerophospholipid metabolism
Organism: Gardnerella vaginalis 0288E
7 reactions and 6 genes.
The model file names no subsystems; reactions are grouped by the subsystem or pathway that their identifiers have in BiGG, VMH, KEGG or MetaCyc, so a group may be only a fragment of its pathway.
The model names genes by KEGG entries, such as gvg:HMPREF0421_20811. These are probably homologs, not this organism's own genes.

1. CTP:phosphatidate cytidyltransferase, EC 2.7.7.41
   CTP + 1,2-diacyl-sn-glycerol 3-phosphate ⇌ PPi + CDP-diacylglycerol  (cytosol)
   Genes: gvg:HMPREF0421_20811

2. Cdp-Diacylglycerol:Phosphatidylglycerol 3-Phosphatidyltransferase, EC 2.7.8.-
   CDP-diacylglycerol + Phosphatidylglycerol ⇌ Cardiolipin + CMP + H+  (cytosol)
   Genes: gvg:HMPREF0421_20814

3. CDPdiacylglycerol:sn-glycerol-3-phosphate 3-phosphatidyltransferase, EC 2.7.8.5
   Glycerol-3-phosphate + CDP-diacylglycerol ⇌ Phosphatidylglycerophosphate + CMP + H+  (cytosol)
   Genes: gvg:HMPREF0421_20860 or gvg:HMPREF0421_20870

4. 1.1.1.8-RXN, EC 1.1.1.94
   NAD + Glycerol-3-phosphate ⇌ NADH + H+ + Glycerone-phosphate  (cytosol)
   Genes: gvh:HMPREF9231_1244

5. Glycerol-3-Phosphate Dehydrogenase (Nad(P)+)-(Nadp), EC 1.1.1.94
   NADP + Glycerol-3-phosphate ⇌ NADPH + H+ + Glycerone-phosphate  (cytosol)
   Genes: gvh:HMPREF9231_1244

6. Phsophatidyl-L-serine carboxy-lyase, EC 4.1.1.65
   ps_BS + H+ ⇌ Phosphatidylethanolamine + CO2  (cytosol)
   Genes: tts:Ththe16_1193

7. CTP:sn-glycerol-3-phosphate cytidylyltransferase, EC 2.7.7.39
   CTP + Glycerol-3-phosphate ⇌ CDPglycerol + PPi  (cytosol)